Metabolic pathways - Pongo pygmaeus (Bornean orangutan) (part 11 of 14)
KEGG pathway ppyg01100
Organism: Pongo pygmaeus (Bornean orangutan) (Eukaryotes > Animals > Mammals > Primates)
Projected from a reference pathway through KEGG orthologs, so not all of it need apply to this organism.

Further reactions
  5-Hydroxy-L-tryptophan <=> 5-Hydroxy-N-formylkynurenine. 5-Hydroxy-L-tryptophan + Oxygen <=> 5-Hydroxy-N-formylkynurenine (R02702, EC 1.13.11.52). Catalysed by indoleamine 2,3-dioxygenase: IDO2, IDO1.
  5-Hydroxy-N-formylkynurenine <=> 5-Hydroxykynurenine. 5-Hydroxy-N-formylkynurenine + H2O <=> 5-Hydroxykynurenine + Formate (R04911, EC 3.5.1.9). Catalysed by arylformamidase: AFMID.
  L-Noradrenaline <=> 3,4-Dihydroxymandelaldehyde. L-Noradrenaline + H2O + Oxygen <=> 3,4-Dihydroxymandelaldehyde + Ammonia + Hydrogen peroxide (R02532, EC 1.4.3.4). Catalysed by monoamine oxidase: MAOA, MAOB.
  3,4-Dihydroxymandelaldehyde <=> L-Adrenaline. L-Adrenaline + H2O + Oxygen <=> 3,4-Dihydroxymandelaldehyde + Methylamine + Hydrogen peroxide (R02919, EC 1.4.3.4). Catalysed by monoamine oxidase: MAOA, MAOB.
  L-Adrenaline <=> L-Metanephrine. S-Adenosyl-L-methionine + L-Adrenaline <=> S-Adenosyl-L-homocysteine + L-Metanephrine (R02920, EC 2.1.1.6). Catalysed by catechol O-methyltransferase: TOMT, COMT.
  L-Metanephrine <=> 3-Methoxy-4-hydroxyphenylglycolaldehyde. L-Metanephrine + H2O + Oxygen <=> 3-Methoxy-4-hydroxyphenylglycolaldehyde + Hydrogen peroxide + Methylamine (R04894, EC 1.4.3.4). Catalysed by monoamine oxidase: MAOA, MAOB.
  3-Methoxy-4-hydroxyphenylglycolaldehyde <=> 3-Methoxy-4-hydroxymandelate. 3-Methoxy-4-hydroxyphenylglycolaldehyde + NAD+ + H2O <=> 3-Methoxy-4-hydroxymandelate + NADH + H+ (R04891, EC 1.2.1.5). Catalysed by aldehyde dehydrogenase (NAD(P)+): ALDH3B2, ALDH3B1, ALDH3A1.
  3-Methoxy-4-hydroxyphenylglycolaldehyde <=> 3-Methoxy-4-hydroxymandelate. 3-Methoxy-4-hydroxyphenylglycolaldehyde + NADP+ + H2O <=> 3-Methoxy-4-hydroxymandelate + NADPH + H+ (R04892, EC 1.2.1.5). Catalysed by aldehyde dehydrogenase (NAD(P)+): ALDH3B2, ALDH3B1, ALDH3A1.
  3,4-Dihydroxymandelaldehyde <=> 3,4-Dihydroxyphenylethyleneglycol. 3,4-Dihydroxyphenylethyleneglycol + NAD+ <=> 3,4-Dihydroxymandelaldehyde + NADH + H+ (R04880, EC 1.1.1.1). Catalysed by S-(hydroxymethyl)glutathione dehydrogenase / alcohol dehydrogenase: ADH5, 129037903; alcohol dehydrogenase 1/7: ADH1B, 129035183, 129035185, ADH7; alcohol dehydrogenase 6: ADH6; alcohol dehydrogenase 4: ADH4.
  3,4-Dihydroxyphenylethyleneglycol <=> 3-Methoxy-4-hydroxyphenylethyleneglycol. S-Adenosyl-L-methionine + 3,4-Dihydroxyphenylethyleneglycol <=> S-Adenosyl-L-homocysteine + 3-Methoxy-4-hydroxyphenylethyleneglycol (R04881, EC 2.1.1.6). Catalysed by catechol O-methyltransferase: TOMT, COMT.
  3,4-Dihydroxymandelaldehyde <=> 3,4-Dihydroxymandelate. 3,4-Dihydroxymandelaldehyde + NAD+ + H2O <=> 3,4-Dihydroxymandelate + NADH + H+ (R04882, EC 1.2.1.5). Catalysed by aldehyde dehydrogenase (NAD(P)+): ALDH3B2, ALDH3B1, ALDH3A1.
  3,4-Dihydroxymandelate <=> 3-Methoxy-4-hydroxymandelate. S-Adenosyl-L-methionine + 3,4-Dihydroxymandelate <=> S-Adenosyl-L-homocysteine + 3-Methoxy-4-hydroxymandelate (R04887, EC 2.1.1.6). Catalysed by catechol O-methyltransferase: TOMT, COMT.
  3,4-Dihydroxymandelaldehyde <=> 3,4-Dihydroxymandelate. 3,4-Dihydroxymandelaldehyde + NADP+ + H2O <=> 3,4-Dihydroxymandelate + NADPH + H+ (R04883, EC 1.2.1.5). Catalysed by aldehyde dehydrogenase (NAD(P)+): ALDH3B2, ALDH3B1, ALDH3A1.
  L-Noradrenaline <=> L-Normetanephrine. S-Adenosyl-L-methionine + L-Noradrenaline <=> S-Adenosyl-L-homocysteine + L-Normetanephrine (R02534, EC 2.1.1.6). Catalysed by catechol O-methyltransferase: TOMT, COMT.
  L-Normetanephrine <=> 3-Methoxy-4-hydroxyphenylglycolaldehyde. L-Normetanephrine + H2O + Oxygen <=> 3-Methoxy-4-hydroxyphenylglycolaldehyde + Ammonia + Hydrogen peroxide (R04893, EC 1.4.3.4). Catalysed by monoamine oxidase: MAOA, MAOB.
  L-Glutamate 5-semialdehyde <=> L-Glutamate. L-Glutamate 5-semialdehyde + NAD+ + H2O <=> L-Glutamate + NADH + H+ (R00245, EC 1.2.1.88). Catalysed by 1-pyrroline-5-carboxylate dehydrogenase: ALDH4A1.
  3'-Phosphoadenylyl sulfate <=> Adenylyl sulfate. 3'-Phosphoadenylyl sulfate + H2O <=> Adenylyl sulfate + Orthophosphate (R00508, EC 3.1.3.7). Catalysed by 3'(2'), 5'-bisphosphate nucleotidase: BPNT1 (129031859); Golgi-resident PAP phosphatase: BPNT2 (129042543).
  D-Galactose <=> Galactitol. D-Galactose + NADH + H+ <=> Galactitol + NAD+ (R01093, EC 1.1.1.21). Catalysed by aldehyde reductase: 129040281, 129040282, AKR1B10.
  D-Galactose <=> Galactitol. D-Galactose + NADPH + H+ <=> Galactitol + NADP+ (R01095, EC 1.1.1.21). Catalysed by aldehyde reductase: 129040281, 129040282, AKR1B10.
  UDP-alpha-D-galactose <=> Lactose. UDP-alpha-D-galactose + D-Glucose <=> UDP + Lactose (R00503, EC 2.4.1.22). Catalysed by alpha-lactalbumin: LALBA (129010146); beta-1,4-galactosyltransferase 1: B4GALT1; beta-1,4-galactosyltransferase 2: B4GALT2.
  Lactose <=> alpha-D-Glucose + D-Galactose. Lactose + H2O <=> alpha-D-Glucose + D-Galactose (R01678, EC 3.2.1.108, 3.2.1.23). Catalysed by lactase-phlorizin hydrolase: LCT (129031450); beta-galactosidase: GLB1.
  Raffinose <=> Sucrose. Raffinose + H2O <=> D-Galactose + Sucrose (R01103, EC 3.2.1.22). Catalysed by alpha-galactosidase: GLA (129024606).
  Melibiose <=> D-Glucose. Melibiose + H2O <=> D-Galactose + D-Glucose (R01101, EC 3.2.1.22). Catalysed by alpha-galactosidase: GLA.
  D-Gal alpha 1->6D-Gal alpha 1->6D-Glucose <=> D-Galactose. D-Gal alpha 1->6D-Gal alpha 1->6D-Glucose + H2O <=> D-Galactose + Melibiose (R05549, EC 3.2.1.22). Catalysed by alpha-galactosidase: GLA.
  Raffinose <=> Stachyose. Stachyose + H2O <=> Raffinose + D-Galactose (R03634, EC 3.2.1.22). Catalysed by alpha-galactosidase: GLA.
  1-Alkyl-2-acylglycerol <=> 1-Alkyl-2-acylglycerophosphoethanolamine. CDP-ethanolamine + 1-Alkyl-2-acylglycerol <=> CMP + 1-Alkyl-2-acylglycerophosphoethanolamine (R06364, EC 2.7.8.1). Catalysed by ethanolaminephosphotransferase: SELENOI; choline/ethanolamine phosphotransferase: CEPT1.
  sn-Glycerol 3-phosphate <=> Glycerone phosphate. sn-Glycerol 3-phosphate + NAD+ <=> Glycerone phosphate + NADH + H+ (R00842, EC 1.1.1.8). Catalysed by glycerol-3-phosphate dehydrogenase (NAD+): GPD1 (129010915), GPD1L (129033661).
  sn-Glycerol 3-phosphate <=> Glycerol. ATP + Glycerol <=> ADP + sn-Glycerol 3-phosphate (R00847, EC 2.7.1.30). Catalysed by glycerol kinase: GK (129024574), GK3 (129035016), GK2 (129035404).
  sn-Glycerol 3-phosphate <=> Glycerone phosphate. sn-Glycerol 3-phosphate + FAD <=> Glycerone phosphate + FADH2 (R00848, EC 1.1.5.3). Catalysed by glycerol-3-phosphate dehydrogenase: GPD2 (129031441).
  Acylglycerone phosphate <=> O-Alkylglycerone phosphate. Acylglycerone phosphate + Long-chain alcohol <=> O-Alkylglycerone phosphate + Long-chain acid anion (R04311, EC 2.5.1.26). Catalysed by alkyldihydroxyacetonephosphate synthase: AGPS (129031528).
  1-Alkyl-2-acetyl-sn-glycerol <=> 2-Acetyl-1-alkyl-sn-glycero-3-phosphocholine. CDP-choline + 1-Alkyl-2-acetyl-sn-glycerol <=> CMP + 2-Acetyl-1-alkyl-sn-glycero-3-phosphocholine (R04321, EC 2.7.8.2). Catalysed by diacylglycerol cholinephosphotransferase: CHPT1; choline/ethanolamine phosphotransferase: CEPT1.
  2-Acetyl-1-alkyl-sn-glycero-3-phosphocholine <=> 1-Organyl-2-lyso-sn-glycero-3-phosphocholine. Acetyl-CoA + 1-Organyl-2-lyso-sn-glycero-3-phosphocholine <=> CoA + 2-Acetyl-1-alkyl-sn-glycero-3-phosphocholine (R03437, EC 2.3.1.67). Catalysed by lysophosphatidylcholine acyltransferase / lyso-PAF acetyltransferase: LPCAT2 (129015391), LPCAT1 (129036911); lysophospholipid acyltransferase: LPCAT4 (129013808).
  1-Organyl-2-lyso-sn-glycero-3-phosphocholine <=> 1-Radyl-2-acyl-sn-glycero-3-phosphocholine. Acyl-CoA + 1-Organyl-2-lyso-sn-glycero-3-phosphocholine <=> CoA + 1-Radyl-2-acyl-sn-glycero-3-phosphocholine (R03438, EC 2.3.1.23). Catalysed by lysophosphatidylcholine acyltransferase / lyso-PAF acetyltransferase: LPCAT2, LPCAT1.
  1-Organyl-2-lyso-sn-glycero-3-phosphocholine <=> 1-Radyl-2-acyl-sn-glycero-3-phosphocholine. 1-Radyl-2-acyl-sn-glycero-3-phosphocholine + H2O <=> 1-Organyl-2-lyso-sn-glycero-3-phosphocholine + Carboxylate (R07387, EC 3.1.1.4). Catalysed by secretory phospholipase A2: PLA2G12B, PLA2G1B, 129011945, PLA2G10, PLA2G2A, PLA2G2E, PLA2G3, 129027195, PLA2G12A, PLA2G2F, PLA2G2C, PLA2G2D, PLA2G5; phospholipase B1, membrane-associated: PLB1; cytosolic phospholipase A2: PLA2G4A, PLA2G4E, PLA2G4D, PLA2G4F, PLA2G4C; calcium-independent phospholipase A2: PLA2G6; HRAS-like suppressor 3: PLAAT2, PLAAT3.
  2-Acetyl-1-alkyl-sn-glycero-3-phosphocholine <=> 1-Organyl-2-lyso-sn-glycero-3-phosphocholine. 2-Acetyl-1-alkyl-sn-glycero-3-phosphocholine + H2O <=> 1-Organyl-2-lyso-sn-glycero-3-phosphocholine + Acetate (R04452, EC 3.1.1.47). Catalysed by platelet-activating factor acetylhydrolase: PLA2G7 (129038475), PAFAH2 (129043051); platelet-activating factor acetylhydrolase IB subunit alpha: PAFAH1B1 (129018283); platelet-activating factor acetylhydrolase IB subunit beta/gamma: PAFAH1B2 (129008115), PAFAH1B3 (129019885), 129025305.
  1,2-Diacyl-sn-glycerol <=> Phosphatidate. ATP + 1,2-Diacyl-sn-glycerol <=> ADP + Phosphatidate (R02240, EC 2.7.1.107). Catalysed by diacylglycerol kinase (ATP): DGKZ (129008041), DGKA (129009301), DGKH (129011552), DGKE (129018410), DGKK (129025280), DGKD (129032057), DGKG (129033613), DGKQ (129035496), DGKI (129040522), DGKB (129040979).
  N-Acetyl-D-glucosamine 6-phosphate <=> D-Glucosamine 6-phosphate. N-Acetyl-D-glucosamine 6-phosphate + H2O <=> D-Glucosamine 6-phosphate + Acetate (R02059, EC 3.5.1.25). Catalysed by N-acetylglucosamine-6-phosphate deacetylase: AMDHD2 (129015993).
  cis-4-Hydroxy-D-proline <=> 1-Pyrroline-4-hydroxy-2-carboxylate. cis-4-Hydroxy-D-proline + Oxygen <=> 1-Pyrroline-4-hydroxy-2-carboxylate + Hydrogen peroxide (R04221, EC 1.4.3.3). Catalysed by D-amino-acid oxidase: DAO.
  3-(Methylthio)propanoate <=> 1,2-Dihydroxy-5-(methylthio)pent-1-en-3-one. 1,2-Dihydroxy-5-(methylthio)pent-1-en-3-one + Oxygen <=> 3-(Methylthio)propanoate + Formate + CO (R07363, EC 1.13.11.53). Catalysed by 1,2-dihydroxy-3-keto-5-methylthiopentene dioxygenase: ADI1.
  Ethylene oxide <=> Ethylene glycol. Ethylene oxide + H2O <=> Ethylene glycol (R05842, EC 3.3.2.10). Catalysed by soluble epoxide hydrolase / lipid-phosphate phosphatase: EPHX2 (129043151).
  Phytic acid <=> 1-Diphosinositol pentakisphosphate. ATP + Phytic acid <=> ADP + 1-Diphosinositol pentakisphosphate (R05799, EC 2.7.4.24). Catalysed by inositol-hexakisphosphate/diphosphoinositol-pentakisphosphate 1-kinase: PPIP5K1 (129014634), 129014638, PPIP5K2 (129037169).
  1-Diphosinositol pentakisphosphate <=> 1D-myo-Inositol 1,5-bis(diphosphate) 2,3,4,6-tetrakisphosphate. ATP + 1-Diphosinositol pentakisphosphate <=> ADP + 1D-myo-Inositol 1,5-bis(diphosphate) 2,3,4,6-tetrakisphosphate (R10548, EC 2.7.4.21). Catalysed by inositol-hexakisphosphate 5-kinase: IP6K2 (129033344), IP6K1 (129033425), IP6K3 (129037911).
  Phytic acid <=> 5-PP-InsP5. ATP + Phytic acid <=> ADP + 5-PP-InsP5 (R09087, EC 2.7.4.21). Catalysed by inositol-hexakisphosphate 5-kinase: IP6K2, IP6K1, IP6K3.
  5-PP-InsP5 <=> 1D-myo-Inositol 1,5-bis(diphosphate) 2,3,4,6-tetrakisphosphate. ATP + 5-PP-InsP5 <=> ADP + 1D-myo-Inositol 1,5-bis(diphosphate) 2,3,4,6-tetrakisphosphate (R08964, EC 2.7.4.24). Catalysed by inositol-hexakisphosphate/diphosphoinositol-pentakisphosphate 1-kinase: PPIP5K1, 129014638, PPIP5K2.
  Calcidiol <=> Secalciferol. Calcidiol + 2 Reduced adrenal ferredoxin + 2 H+ + Oxygen <=> Secalciferol + 2 Oxidized adrenal ferredoxin + H2O (R09516, EC 1.14.15.16). Catalysed by vitamin D3 24-hydroxylase: CYP24A1 (129021736).
  Calcitriol <=> Calcitetrol. Calcitriol + 2 Reduced adrenal ferredoxin + 2 H+ + Oxygen <=> Calcitetrol + 2 Oxidized adrenal ferredoxin + H2O (R09515, EC 1.14.15.16). Catalysed by vitamin D3 24-hydroxylase: CYP24A1.
  1-Acylglycerol <=> 1-Acyl-sn-glycerol 3-phosphate. ATP + 1-Acylglycerol <=> ADP + 1-Acyl-sn-glycerol 3-phosphate (R02757, EC 2.7.1.94). Catalysed by acylglycerol kinase: AGK (129040010).
  1-Acylglycerol <=> 1,2-Diacyl-sn-glycerol. Acyl-CoA + 1-Acylglycerol <=> CoA + 1,2-Diacyl-sn-glycerol (R03755, EC 2.3.1.22). Catalysed by 2-acylglycerol O-acyltransferase 3: MOGAT3; 2-acylglycerol O-acyltransferase 2: MOGAT2 (129008078), 129041138; 2-acylglycerol O-acyltransferase 1: MOGAT1 (129031910).
  1-Acylglycerol <=> 1,2-Diacyl-sn-glycerol. 2,3-Dehydroacyl-CoA + 1-Acylglycerol <=> CoA + 1,2-Diacyl-sn-glycerol (R03756, EC 2.3.1.22). Catalysed by 2-acylglycerol O-acyltransferase 3: MOGAT3; 2-acylglycerol O-acyltransferase 2: MOGAT2, 129041138; 2-acylglycerol O-acyltransferase 1: MOGAT1.
  Lactosylceramide <=> Globotriaosylceramide. H2O + Globotriaosylceramide <=> D-Galactose + Lactosylceramide (R05961, EC 3.2.1.22). Catalysed by alpha-galactosidase: GLA.
  Globotriaosylceramide <=> Globoside. H2O + Globoside <=> N-Acetyl-D-galactosamine + Globotriaosylceramide (R05963, EC 3.2.1.52). Catalysed by hexosaminidase: HEXA, HEXB.
  Globoside <=> Galactosylgloboside. UDP-D-galactose + Globoside <=> UDP + Galactosylgloboside (R05964, EC 2.4.1.-). Catalysed by beta-1,3-galactosyltransferase 5: B3GALT5.
  Galactosylgloboside <=> Monosialylgalactosylgloboside. CMP-N-acetylneuraminate + Galactosylgloboside <=> CMP + Monosialylgalactosylgloboside (R05967, EC 2.4.3.2). Catalysed by beta-galactoside alpha-2,3-sialyltransferase (sialyltransferase 4A): ST3GAL1; beta-galactoside alpha-2,3-sialyltransferase (sialyltransferase 4B): ST3GAL2.
  Monosialylgalactosylgloboside <=> V3(NeuAc)2-Gb5Cer. Monosialylgalactosylgloboside + CMP-N-acetylneuraminate <=> V3(NeuAc)2-Gb5Cer + CMP (R13175, EC 2.4.3.8). Catalysed by alpha-N-acetylneuraminate alpha-2,8-sialyltransferase (sialyltransferase 8A): ST8SIA1.
  Globoside <=> IV4-alpha-Gal-Gb4Cer. UDP-D-galactose + Globoside <=> UDP + IV4-alpha-Gal-Gb4Cer (R11376, EC 2.4.1.228). Catalysed by lactosylceramide 4-alpha-galactosyltransferase: A4GALT.
  IV4-alpha-Gal-Gb4Cer <=> NORint. UDP-N-acetyl-D-galactosamine + IV4-alpha-Gal-Gb4Cer <=> UDP + NORint (R11379, EC 2.4.1.79). Catalysed by galactosylgalactosylglucosylceramide beta-D-acetylgalactosaminyltransferase: B3GALNT1.
  NORint <=> NOR2 antigen. UDP-D-galactose + NORint <=> UDP + NOR2 antigen (R11377, EC 2.4.1.228). Catalysed by lactosylceramide 4-alpha-galactosyltransferase: A4GALT.
  Lactosylceramide <=> iGb3-Cer. UDP-D-galactose + Lactosylceramide <=> UDP + iGb3-Cer (R11320, EC 2.4.1.87). Catalysed by alpha-1,3-galactosyltransferase 2: A3GALT2 (129020048).
  GM3 <=> GM2. UDP-N-acetyl-D-galactosamine + GM3 <=> UDP + GM2 (R05939, EC 2.4.1.92). Catalysed by (N-Acetylneuraminyl)-galactosylglucosylceramide N-acetylgalactosaminyltransferase: B4GALNT1 (129009866).
  GM2 <=> GM1. UDP-D-galactose + GM2 <=> UDP + GM1 (R05941, EC 2.4.1.62). Catalysed by ganglioside galactosyltransferase: B3GALT4 (129039493).
  GM1 <=> GD1a. CMP-N-acetylneuraminate + GM1 <=> CMP + GD1a (R05942, EC 2.4.3.2). Catalysed by beta-galactoside alpha-2,3-sialyltransferase (sialyltransferase 4A): ST3GAL1; beta-galactoside alpha-2,3-sialyltransferase (sialyltransferase 4B): ST3GAL2.
  GD1a <=> GT1a. CMP-N-acetylneuraminate + GD1a <=> CMP + GT1a (R05943, EC 2.4.3.-). Catalysed by alpha-N-acetyl-neuraminate alpha-2,8-sialyltransferase (sialyltransferase 8E): ST8SIA5.
  GM2 <=> GM1. GM1 + H2O <=> GM2 + D-Galactose (R06010, EC 3.2.1.23). Catalysed by beta-galactosidase: GLB1.
  GM3 <=> GM2. GM2 + H2O <=> GM3 + N-Acetyl-D-galactosamine (R06004, EC 3.2.1.52). Catalysed by hexosaminidase: HEXA, HEXB.
  GD3 <=> GD2. UDP-N-acetyl-D-galactosamine + GD3 <=> UDP + GD2 (R05946, EC 2.4.1.92). Catalysed by (N-Acetylneuraminyl)-galactosylglucosylceramide N-acetylgalactosaminyltransferase: B4GALNT1.
  GD2 <=> GD1b. UDP-D-galactose + GD2 <=> UDP + GD1b (R05948, EC 2.4.1.62). Catalysed by ganglioside galactosyltransferase: B3GALT4.
  GD1b <=> GT1b. CMP-N-acetylneuraminate + GD1b <=> CMP + GT1b (R05949, EC 2.4.3.2). Catalysed by beta-galactoside alpha-2,3-sialyltransferase (sialyltransferase 4A): ST3GAL1; beta-galactoside alpha-2,3-sialyltransferase (sialyltransferase 4B): ST3GAL2.
  GT1b <=> GQ1b. CMP-N-acetylneuraminate + GT1b <=> CMP + GQ1b (R05950, EC 2.4.99.-). Catalysed by alpha-N-acetyl-neuraminate alpha-2,8-sialyltransferase (sialyltransferase 8E): ST8SIA5.
  GT3 <=> GT2. UDP-N-acetyl-D-galactosamine + GT3 <=> UDP + GT2 (R05952, EC 2.4.1.92). Catalysed by (N-Acetylneuraminyl)-galactosylglucosylceramide N-acetylgalactosaminyltransferase: B4GALNT1.
  GT2 <=> GT1c. UDP-D-galactose + GT2 <=> UDP + GT1c (R05953, EC 2.4.1.62). Catalysed by ganglioside galactosyltransferase: B3GALT4.
  Choline phosphate <=> Choline. Choline phosphate + H2O <=> Choline + Orthophosphate (R06871, EC 3.1.3.75). Catalysed by phosphoethanolamine/phosphocholine phosphatase: PHOSPHO1 (129018369).
  Phosphatidylethanolamine <=> Phosphatidate. Phosphatidylethanolamine + H2O <=> Ethanolamine + Phosphatidate (R02051, EC 3.1.4.4). Catalysed by phospholipase D1/2: PLD2, PLD1; phospholipase D3/4: PLD4, PLD3.
  Phosphatidylethanolamine <=> Phosphatidylserine. Phosphatidylethanolamine + L-Serine <=> Phosphatidylserine + Ethanolamine (R07376, EC 2.7.8.29). Catalysed by phosphatidylserine synthase 2: PTDSS2 (129007174).
  CDP-diacylglycerol <=> Phosphatidylglycerophosphate. CDP-diacylglycerol + sn-Glycerol 3-phosphate <=> CMP + Phosphatidylglycerophosphate (R01801, EC 2.7.8.5). Catalysed by CDP-diacylglycerol---glycerol-3-phosphate 3-phosphatidyltransferase: PGS1 (129016902).
  CDP-diacylglycerol + Phosphatidylglycerol <=> Cardiolipin. Phosphatidylglycerol + CDP-diacylglycerol <=> Cardiolipin + CMP (R02030, EC 2.7.8.41). Catalysed by cardiolipin synthase (CMP-forming): CRLS1 (129021402).
  D-Glucose 6-phosphate <=> D-Glucose. ATP + D-Glucose <=> ADP + D-Glucose 6-phosphate (R00299, EC 2.7.1.1, 2.7.1.2). Catalysed by hexokinase: HK1, HKDC1, 129024134, HK2, HK3; glucokinase: GCK.
  D-Glucose 6-phosphate <=> D-Glucose. D-Glucose 6-phosphate + H2O <=> D-Glucose + Orthophosphate (R00303, EC 3.1.3.9). Catalysed by glucose-6-phosphatase: G6PC3, G6PC1, G6PC2.
  D-Glucose 6-phosphate <=> D-Fructose 6-phosphate (R00771, EC 5.3.1.9). Catalysed by glucose-6-phosphate isomerase: GPI.
  D-Glucose 6-phosphate <=> 1D-myo-Inositol 3-phosphate (R07324, EC 5.5.1.4). Catalysed by myo-inositol-1-phosphate synthase: ISYNA1 (129020445).
  D-Ornithine <=> 5-Amino-2-oxopentanoic acid. D-Ornithine + H2O + Oxygen <=> 5-Amino-2-oxopentanoic acid + Ammonia + Hydrogen peroxide (R02457, EC 1.4.3.3). Catalysed by D-amino-acid oxidase: DAO.
  Lactosylceramide <=> Glucosylceramide. Lactosylceramide + H2O <=> Glucosylceramide + D-Galactose (R03355, EC 3.2.1.23). Catalysed by beta-galactosidase: GLB1.
  Lactosylceramide <=> GA2. UDP-N-acetyl-D-galactosamine + Lactosylceramide <=> UDP + GA2 (R05938, EC 2.4.1.92). Catalysed by (N-Acetylneuraminyl)-galactosylglucosylceramide N-acetylgalactosaminyltransferase: B4GALNT1.
  GA2 <=> Asialo-GM1. UDP-D-galactose + GA2 <=> UDP + Asialo-GM1 (R05956, EC 2.4.1.62). Catalysed by ganglioside galactosyltransferase: B3GALT4.
  Asialo-GM1 <=> GM1b. CMP-N-acetylneuraminate + Asialo-GM1 <=> CMP + GM1b (R05957, EC 2.4.3.2). Catalysed by beta-galactoside alpha-2,3-sialyltransferase (sialyltransferase 4A): ST3GAL1; beta-galactoside alpha-2,3-sialyltransferase (sialyltransferase 4B): ST3GAL2.
  GM1b <=> GD1c. CMP-N-acetylneuraminate + GM1b <=> CMP + GD1c (R05958). Catalysed by alpha-N-acetyl-neuraminate alpha-2,8-sialyltransferase (sialyltransferase 8E): ST8SIA5.
  Lactosylceramide <=> Lactosylceramide sulfate. 3'-Phosphoadenylyl sulfate + Lactosylceramide <=> Adenosine 3',5'-bisphosphate + Lactosylceramide sulfate (R12960, EC 2.8.2.11). Catalysed by galactosylceramide sulfotransferase: GAL3ST1.
  Lactosylceramide sulfate <=> Gangliotriaosylceramide-II3 sulfate. UDP-N-acetyl-D-galactosamine + Lactosylceramide sulfate <=> UDP + Gangliotriaosylceramide-II3 sulfate (R12962, EC 2.4.1.92). Catalysed by (N-Acetylneuraminyl)-galactosylglucosylceramide N-acetylgalactosaminyltransferase: B4GALNT1.
  Lactosylceramide sulfate <=> Gangliotriaosylceramide-II3 sulfate. Gangliotriaosylceramide-II3 sulfate + H2O <=> Lactosylceramide sulfate + N-Acetyl-D-galactosamine (R12963, EC 3.2.1.52). Catalysed by hexosaminidase: HEXA, HEXB.
  Lactosylceramide <=> Lactosylceramide sulfate. Lactosylceramide sulfate + H2O <=> Lactosylceramide + Sulfate (R12961, EC 3.1.6.8). Catalysed by arylsulfatase A: ARSA.
  Glutathione <=> Cys-Gly. Glutathione + H2O <=> Cys-Gly + L-Glutamate (R00494, EC 3.4.19.13). Catalysed by gamma-glutamyltranspeptidase / glutathione hydrolase: GGT6 (129018106), GGT7 (129021413); gamma-glutamyltranspeptidase / glutathione hydrolase / leukotriene-C4 hydrolase: GGT1 (129022920), 129022952, 129022954, 129023011.
  Cys-Gly <=> Glycine + L-Cysteine. Cys-Gly + H2O <=> L-Cysteine + Glycine (R00899, EC 3.4.11.1, 3.4.11.2). Catalysed by aminopeptidase N: ANPEP (129013742); cytosol aminopeptidase: LAP3 (129035452).
  Glutathione <=> (5-L-Glutamyl)-L-amino acid. Glutathione + L-Amino acid <=> Cys-Gly + (5-L-Glutamyl)-L-amino acid (R01262, EC 2.3.2.2). Catalysed by gamma-glutamyltranspeptidase / glutathione hydrolase: GGT6, GGT7; gamma-glutamyltranspeptidase / glutathione hydrolase / leukotriene-C4 hydrolase: GGT1, 129022952, 129022954, 129023011.
  (5-L-Glutamyl)-L-amino acid <=> 5-Oxoproline. (5-L-Glutamyl)-L-amino acid <=> 5-Oxoproline + L-Amino acid (R03749, EC 4.3.2.9). Catalysed by gamma-glutamylcyclotransferase: GGCT.
  Glutathione <=> R-S-Glutathione. RX + Glutathione <=> Halide + R-S-Glutathione (R03522, EC 2.5.1.18). Catalysed by glutathione S-transferase: GSTO2 (129006366), GSTO1 (129006367), MGST1 (129010647), MGST3 (129012761), 129022959, 129022960, 129022961, 129022970, 129022971, 129023142, 129024124, GSTM2 (129024415), GSTM4 (129024480), GSTM3 (129030271), 129030288, 129033978, MGST2 (129034743), 129038374, 129038562, 129038789, 129038800, 129038803, 129038944, 129038957, 129039050, 129039051, 129039292; prostaglandin-H2 D-isomerase / glutathione transferase: HPGDS (129034950); glutathione S-transferase kappa 1: GSTK1 (129039980); glutathione S-transferase P: GSTP1 (129008235); glutathione transferase: LANCL1 (129031295).
  R-S-Glutathione <=> R-S-Cysteinylglycine. R-S-Glutathione + H2O <=> R-S-Cysteinylglycine + L-Glutamate (R03916, EC 2.3.2.2). Catalysed by gamma-glutamyltranspeptidase / glutathione hydrolase: GGT6, GGT7; gamma-glutamyltranspeptidase / glutathione hydrolase / leukotriene-C4 hydrolase: GGT1, 129022952, 129022954, 129023011.
  R-S-Cysteinylglycine <=> S-Substituted L-cysteine. R-S-Cysteinylglycine + H2O <=> S-Substituted L-cysteine + Glycine (R04951, EC 3.4.11.1, 3.4.11.2). Catalysed by aminopeptidase N: ANPEP; cytosol aminopeptidase: LAP3.
  S-Substituted L-cysteine <=> S-Substituted N-acetyl-L-cysteine. Acetyl-CoA + S-Substituted L-cysteine <=> CoA + S-Substituted N-acetyl-L-cysteine (R04950, EC 2.3.1.80). Catalysed by N-acetyltransferase 8: 129025986, 129026018, 129026045.
  Glutathione disulfide <=> Glutathione. 2 Glutathione + NADP+ <=> Glutathione disulfide + NADPH + H+ (R00115, EC 1.8.1.7). Catalysed by glutathione reductase (NADPH): GSR (129042218).
  Glutathione <=> 5-Oxoproline + Cys-Gly. Glutathione <=> Cys-Gly + 5-Oxoproline (R11861, EC 4.3.2.7). Catalysed by glutathione-specific gamma-glutamylcyclotransferase: CHAC1 (129013705), CHAC2 (129030631).
  Glutathione disulfide <=> Glutathione. Hydrogen peroxide + 2 Glutathione <=> Glutathione disulfide + 2 H2O (R00274, EC 1.11.1.9). Catalysed by glutathione peroxidase: GPX2 (129013340), GPX1 (129033356), GPX3 (129036399), GPX7 (129036487), GPX8 (129036592), GPX6 (129038718), GPX5 (129038719).
  Glutathione disulfide <=> Glutathione. Insulin + 2 Glutathione <=> Reduced insulin + Glutathione disulfide (R02824, EC 1.8.4.2). Catalysed by protein-disulfide reductase (glutathione): TXNDC12 (129036612).
  Glutathione disulfide <=> Glutathione. Lipid hydroperoxide + 2 Glutathione <=> Lipid + Glutathione disulfide + 2 H2O (R03167, EC 1.11.1.12). Catalysed by phospholipid-hydroperoxide glutathione peroxidase: GPX4 (129021026).
  Glutathione disulfide <=> Glutathione. Protein dithiol + Glutathione disulfide <=> Protein disulfide + 2 Glutathione (R03915, EC 1.8.4.2). Catalysed by protein-disulfide reductase (glutathione): TXNDC12.
  Glutathione disulfide <=> Glutathione. 2 Glutathione + ROOH <=> Glutathione disulfide + H2O + ROH (R12578, EC 1.11.1.27). Catalysed by peroxiredoxin 6: PRDX6.
  Lc4Cer <=> 3'-isoLM1. CMP-N-acetylneuraminate + Lc4Cer <=> CMP + 3'-isoLM1 (R06153, EC 2.4.3.6). Catalysed by N-acetyllactosaminide alpha-2,3-sialyltransferase (sialyltransferase 6): ST3GAL3 (129038362); beta-galactoside alpha-2,3-sialyltransferase (sialyltransferase 4C): ST3GAL4 (129007208).
  3'-isoLM1 <=> Fuc-3'-isoLM1. GDP-L-fucose + 3'-isoLM1 <=> GDP + Fuc-3'-isoLM1 (R06165, EC 2.4.1.65). Catalysed by galactoside 3(4)-fucosyltransferase 3: 129019800, 129019801.
  Lc4Cer <=> IV2Fuc-Lc4Cer. GDP-L-fucose + Lc4Cer <=> GDP + IV2Fuc-Lc4Cer (R06156, EC 2.4.1.69). Catalysed by galactoside 2-L-fucosyltransferase 1/2: FUT1 (129019785), 129019787, FUT2 (129019790).
  IV2Fuc-Lc4Cer <=> IV2Fuc,III4Fuc-Lc4Cer. GDP-L-fucose + IV2Fuc-Lc4Cer <=> GDP + IV2Fuc,III4Fuc-Lc4Cer (R06163, EC 2.4.1.65). Catalysed by galactoside 3(4)-fucosyltransferase 3: 129019800, 129019801.
  IV2Fuc-Lc4Cer <=> Type IB glycolipid. UDP-D-galactose + IV2Fuc-Lc4Cer <=> UDP + Type IB glycolipid (R06168, EC 2.4.1.37). Catalysed by histo-blood group ABO system transferase: ABO (129043934).
  Type IB glycolipid <=> BLeb glycolipid. GDP-L-fucose + Type IB glycolipid <=> GDP + BLeb glycolipid (R06164, EC 2.4.1.65). Catalysed by galactoside 3(4)-fucosyltransferase 3: 129019800, 129019801.
  (Gal)3 (Glc)1 (GlcNAc)1 (Cer)1 <=> Type IB glycolipid. GDP-L-fucose + G00038 <=> GDP + Type IB glycolipid (R06170, EC 2.4.1.69). Catalysed by galactoside 2-L-fucosyltransferase 1/2: FUT1, 129019787, FUT2.
  Paragloboside <=> nLc5Cer. UDP-N-acetyl-D-glucosamine + Paragloboside <=> UDP + nLc5Cer (R05975, EC 2.4.1.149). Catalysed by N-acetyllactosaminide beta-1,3-N-acetylglucosaminyltransferase: B3GNT2 (129030457); beta-1,3-N-acetylglucosaminyltransferase 3: B3GNT3 (129020968); beta-1,3-N-acetylglucosaminyltransferase 4: B3GNT4 (129009251).
  nLc5Cer <=> nLc6Cer. UDP-D-galactose + nLc5Cer <=> UDP + nLc6Cer (R06033, EC 2.4.1.-). Catalysed by beta-1,4-galactosyltransferase 1: B4GALT1; beta-1,4-galactosyltransferase 3: B4GALT3, 129019798; beta-1,4-galactosyltransferase 4: B4GALT4.
  nLc6Cer <=> (Gal)3 (Glc)1 (GlcNAc)3 (Cer)1. UDP-N-acetyl-D-glucosamine + nLc6Cer <=> UDP + G00077 (R06189, EC 2.4.1.150). Catalysed by N-acetyllactosaminide beta-1,6-N-acetylglucosaminyltransferase: GCNT2 (129037860).
  IV3Gala-nLc4-Cer <=> Type II B antigen. GDP-L-fucose + IV3Gala-nLc4-Cer <=> GDP + Type II B antigen (R06027, EC 2.4.1.-). Catalysed by galactoside 2-L-fucosyltransferase 1/2: FUT1, 129019787, FUT2.
  Type II B antigen <=> III3,IV2Fuca,IV3Gala-nLc4-Cer. Type II B antigen + GDP-L-fucose <=> III3,IV2Fuca,IV3Gala-nLc4-Cer + GDP (R13174, EC 2.4.1.65). Catalysed by galactoside 3(4)-fucosyltransferase 3: 129019800, 129019801.
  Paragloboside <=> IV2Fuc-nLc4Cer. GDP-L-fucose + Paragloboside <=> GDP + IV2Fuc-nLc4Cer (R06024, EC 2.4.1.69). Catalysed by galactoside 2-L-fucosyltransferase 1/2: FUT1, 129019787, FUT2.
  IV2Fuc-nLc4Cer <=> Type II B antigen. UDP-D-galactose + IV2Fuc-nLc4Cer <=> UDP + Type II B antigen (R06029, EC 2.4.1.37). Catalysed by histo-blood group ABO system transferase: ABO.
  IV2Fuc-nLc4Cer <=> III3,IV2Fuc-nLc4Cer. GDP-L-fucose + IV2Fuc-nLc4Cer <=> GDP + III3,IV2Fuc-nLc4Cer (R06095, EC 2.4.1.152, 2.4.1.65). Catalysed by galactoside 3(4)-fucosyltransferase 3: 129019800, 129019801; 4-galactosyl-N-acetylglucosaminide 3-alpha-L-fucosyltransferase: FUT9 (129038170); galactoside alpha-1,3-fucosyltransferase 5: 129019802; galactoside alpha-1,3-fucosyltransferase 6: FUT6 (129020757).
  Paragloboside <=> III3Fuc-nLc4Cer. GDP-L-fucose + Paragloboside <=> GDP + III3Fuc-nLc4Cer (R06025, EC 2.4.1.152, 2.4.1.65). Catalysed by galactoside 3(4)-fucosyltransferase 3: 129019800, 129019801; 4-galactosyl-N-acetylglucosaminide 3-alpha-L-fucosyltransferase: FUT9; galactoside alpha-1,3-fucosyltransferase 5: 129019802; galactoside alpha-1,3-fucosyltransferase 6: FUT6.
  Paragloboside <=> IV4Gala-nLc4-Cer. UDP-D-galactose + Paragloboside <=> UDP + IV4Gala-nLc4-Cer (R11375, EC 2.4.1.228). Catalysed by lactosylceramide 4-alpha-galactosyltransferase: A4GALT.
  Paragloboside <=> PX2. UDP-N-acetyl-D-galactosamine + Paragloboside <=> UDP + PX2 (R11378, EC 2.4.1.79). Catalysed by galactosylgalactosylglucosylceramide beta-D-acetylgalactosaminyltransferase: B3GALNT1.
  L-Fucose <=> L-Fucono-1,5-lactone. L-Fucose + NAD+ <=> L-Fucono-1,5-lactone + NADH + H+ (R08926, EC 1.1.1.122). Catalysed by D-threo-aldose 1-dehydrogenase: HSD17B14.
  Dolichyl diphosphate <=> Dolichyl phosphate. Dolichyl diphosphate + H2O <=> Dolichyl phosphate + Orthophosphate (R01004, EC 3.6.1.43). Catalysed by dolichyldiphosphatase: DOLPP1 (129043898).
  Peptide <=> L-Proline. Peptide + H2O <=> L-Proline + Peptide (R00135, EC 3.4.11.5). Catalysed by cytosol aminopeptidase: LAP3.
  Pyridoxal <=> Pyridoxal phosphate. Pyridoxal phosphate + H2O <=> Pyridoxal + Orthophosphate (R00173, EC 3.1.3.74). Catalysed by pyridoxal phosphatase: PDXP; pyridoxal phosphate phosphatase PHOSPHO2: PHOSPHO2.
  P1,P3-Bis(5'-adenosyl) triphosphate <=> ADP. P1,P3-Bis(5'-adenosyl) triphosphate + H2O <=> ADP + AMP (R00187, EC 3.6.1.29). Catalysed by bis(5'-adenosyl)-triphosphatase: FHIT (129032485); ectonucleotide pyrophosphatase/phosphodiesterase family member 4: ENPP4 (129039613).
